Pathway: Two-component system - Pseudomonas aeruginosa YL84
KEGG pathway paeg02020
Organism: Pseudomonas aeruginosa YL84 (Prokaryotes > Bacteria > other Gammaproteobacteria > Pseudomonas)
The steps and any description are KEGG's general ones. This genome's genes are matched to them by orthology.
Class: Environmental Information Processing > Signal transduction

[Interactions and regulation (reference wiring, genes placed by orthology)]
- Orthophosphate is linked to AI22_05030 [phoR] (relation type not given).
- AI22_05030 [phoR] activates AI22_05035 [phoB] by phosphorylation.
- AI22_05035 [phoB] induces expression of AI22_25005 [ALP].
- Nitrate/Nitrite is linked to AI22_28165 [narX] (relation type not given).
- AI22_28165 [narX] activates AI22_28170 [narL]/AI22_20120 [narL] by phosphorylation.
- AI22_28170 [narL]/AI22_20120 [narL] induces expression of AI22_28150 [narG], narH, AI22_28140 [narJ] and AI22_28135 [narI].
- Magnesium cation is linked to AI22_13960 [phoQ] (relation type not given).
- AI22_13960 [phoQ] activates AI22_13955 [phoP] by phosphorylation.
- AI22_13955 [phoP] induces expression of AI22_02935 [phoN].
- Polymyxin B is linked to AI22_13960 [phoQ] (relation type not given).
- Potassium cation is linked to AI22_05860 [envZ] (relation type not given).
- AI22_05860 [envZ] activates AI22_05855 [ompR] by phosphorylation.
- AI22_13850 [rstB] activates AI22_13845 [rstA] by phosphorylation.
- AI22_01560 [creC] activates AI22_01565 [creB] by phosphorylation.
- AI22_24525 [cpxR] induces expression of AI22_11330 [degP].
- AI22_12025 [csrA] induces expression of AI22_12160 [barA].
- AI22_12160 [barA] activates AI22_21230 [uvrY] by phosphorylation.
- Copper is linked to AI22_22450 [cusS] group (AI22_22450 [cusS], AI22_07465 [cusS], AI22_14745 [cusS], AI22_20895 [cusS]) (relation type not given).
- AI22_22450 [cusS] group activates AI22_07470 [cusR] group (AI22_07470 [cusR], AI22_14740 [cusR], AI22_20890 [cusR], AI22_22445 [cusR]) by phosphorylation.
- AI22_28515 [evgS]/AI22_21210 [evgS] activates AI22_23710 [evgA]/AI22_28525 [evgA]/AI22_03735 [evgA] by phosphorylation.
- L-Noradrenaline/L-Adrenaline activates AI22_08035 [qseC]/AI22_20675 [qseC].
- AI22_08035 [qseC]/AI22_20675 [qseC] activates AI22_08040 [qseB]/AI22_20670 [qseB] by phosphorylation.
- AI22_08040 [qseB]/AI22_20670 [qseB] induces expression of AI22_13510 [fliC], AI22_14830 [fliA] and motC/AI22_07115 [motA].
- Potassium cation activates AI22_16145 [kdpD].
- AI22_16145 [kdpD] activates AI22_16150 [kdpE] by phosphorylation.
- AI22_16150 [kdpE] induces expression of AI22_16130 [kdpA], AI22_16135 [kdpB], AI22_16140 [kdpC] and AI22_16125 [kdpF].
- AI22_11280 [tctE] activates AI22_11275 [tctD] by phosphorylation.
- AI22_11275 [tctD] induces expression of AI22_11255 [tctA]/AI22_19090 [tctA], AI22_11260 [tctB]/AI22_19095 [tctB] and AI22_11265 [tctC]/AI22_19100 [tctC].
- AI22_10705 [pprA] activates AI22_10690 [pprB] by phosphorylation.
- AI22_10690 [pprB] induces expression of AI22_08850 [cupE] group (AI22_08850 [cupE], AI22_08845 [cupE], AI22_08825 [cupE], AI22_08840 [cupE], AI22_08835 [fimC], AI22_18715 [fimD], AI22_08830 [fimD], AI22_12940 [fimD]), AI22_10640 [flp] and AI22_10645 [cpaB] group (AI22_10645 [cpaB], AI22_10650 [cpaC], AI22_10655 [cpaE], AI22_10660 [cpaF], AI22_10665 [tadB], AI22_10670 [tadC], AI22_10675 [tadD], AI22_10685 [tadG]).
- Nitrogen is linked to AI22_06265 [glnL] (relation type not given).
- AI22_06265 [glnL] activates glnG by phosphorylation.
- glnG induces expression of glnA group (glnA, AI22_15795 [glnA], AI22_02410 [glnA], AI22_02420 [glnA], AI22_25320 [glnA], AI22_04180 [glnA], AI22_04255 [glnA], AI22_18295 [glnA]).
- Succinate/(S)-Malate/L-Aspartate is linked to AI22_06035 [dctB]/AI22_04235 [dctB] (relation type not given).
- AI22_06035 [dctB]/AI22_04235 [dctB] activates AI22_06030 [dctD]/AI22_04240 [dctD] by phosphorylation.
- AI22_06030 [dctD]/AI22_04240 [dctD] induces expression of AI22_13975 [dctA]/AI22_03285 [dctA].
- AI22_09390 [pilS] activates the complex of AI22_09385 [pilR] + AI22_09840 [rpoN] by phosphorylation.
- The complex of AI22_09385 [pilR] + AI22_09840 [rpoN] induces expression of AI22_09515 [pilA].
- AI22_04375 [kinB] activates AI22_04380 [algB] by phosphorylation.
- AI22_04380 [algB] induces expression of AI22_26185 [algD].
- L-Noradrenaline/L-Adrenaline is linked to AI22_08035 [qseC]/AI22_20675 [qseC] (relation type not given).
- The complex of AI22_01815 [pilJ] + AI22_01805 [chpA] + AI22_01820 [pilI] activates AI22_01830 [pilG] and AI22_01825 [pilH] by phosphorylation.
- The complex of AI22_02995 [cheA]/AI22_14845 [cheA] + AI22_15770 [aer] group (AI22_15770 [aer], AI22_10620 [mcp], AI22_10625 [mcp], AI22_10635 [mcp], AI22_10720 [mcp], AI22_06515 [mcp], AI22_16005 [mcp], AI22_16200 [mcp], AI22_07320 [mcp], AI22_21100 [mcp], AI22_02985 [mcp], AI22_03005 [mcp], AI22_21155 [mcp], AI22_21570 [mcp], AI22_21580 [mcp], AI22_17710 [mcp], AI22_08935 [mcp], AI22_23060 [mcp], AI22_09550 [mcp], AI22_14305 [mcp], AI22_14670 [mcp]) + AI22_03000 [cheW]/AI22_14870 [cheW]/AI22_14875 [cheW] activates AI22_02990 [cheY]/AI22_14835 [cheY], AI22_03020 [cheB]/AI22_14850 [cheB] and AI22_25285 [cheV] by phosphorylation.
- AI22_03020 [cheB]/AI22_14850 [cheB] inhibits AI22_15770 [aer] group by demethylation.
- AI22_03010 [cheR]/AI22_25280 [cheR] activates AI22_15770 [aer] group by methylation.
- Colistin (INN)/Polymyxin B (INN) is linked to AI22_17015 [parS] (relation type not given).
- AI22_17015 [parS] activates AI22_17020 [parR] by phosphorylation.
- AI22_17020 [parR] represses expression of AI22_12320 [oprD]/AI22_02940 [oprD]/AI22_21815 [oprD].
- AI22_17020 [parR] induces expression of AI22_18180 [mexX] and AI22_18175 [mexY].
- The complex of AI22_27035 [wspA] + AI22_27030 [wspB]/AI22_27020 [wspD] + AI22_27015 [wspE] activates AI22_27005 [wspR] and AI22_27010 [wspF] by phosphorylation.
- AI22_27010 [wspF] inhibits AI22_27035 [wspA] by demethylation.
- AI22_27005 [wspR] is linked to 3',5'-Cyclic diGMP (relation type not given).
- AI22_01805 [chpA] activates AI22_01800 [chpB] by phosphorylation.
- AI22_01800 [chpB] inhibits AI22_01815 [pilJ] by demethylation.
- AI22_01810 [pilK] activates AI22_01815 [pilJ] by methylation.
- Fe-enterobactin is linked to AI22_21750 [pfeS]/AI22_12170 [pfeS] (relation type not given).
- AI22_21750 [pfeS]/AI22_12170 [pfeS] activates AI22_12165 [pfeR]/AI22_21745 [pfeR] by phosphorylation.
- AI22_12165 [pfeR]/AI22_21745 [pfeR] induces expression of AI22_12175 [fepA]/AI22_21755 [fepA].
- AI22_27025 [wspC] activates AI22_27035 [wspA] by methylation.
- AI22_05530 [algZ] activates AI22_05535 [algR] by phosphorylation.
- AI22_05535 [algR] induces expression of AI22_26185 [algD].
- AI22_13540 [flrA] induces expression of AI22_13545 [flrB].
- AI22_13545 [flrB] activates AI22_13550 [flrC] by phosphorylation.
- AI22_09840 [rpoN] induces expression of AI22_13545 [flrB].
- AI22_09840 [rpoN] induces expression of AI22_15375 [aauS].
- AI22_15375 [aauS] activates AI22_15370 [aauR] by phosphorylation.
- AI22_15370 [aauR] induces expression of AI22_15380 [aspQ], artP, AI22_15395 [gltK], AI22_15400 [gltJ] and AI22_15405 [gltI].
- L-Glutamate is linked to AI22_15375 [aauS] (relation type not given).
- AI22_09680 [regB] activates AI22_09685 [regA] by phosphorylation.
- AI22_09685 [regA] induces expression of AI22_01290 [CYC], AI22_09995 [UQCRFS1], AI22_10000 [CYTB], AI22_10005 [CYC1], AI22_17320 [ccoN] group (AI22_17320 [ccoN], AI22_29460 [ccoN], AI22_15735 [ccoN], AI22_15755 [ccoN]), AI22_15730 [ccoO]/AI22_15750 [ccoO], AI22_15725 [ccoQ]/AI22_15745 [ccoQ], AI22_15720 [ccoP]/AI22_15740 [ccoP], AI22_28435 [cydA] and AI22_28430 [cydB].
- AI22_22575 [sagS] activates AI22_25265 [hptB]/AI22_12925 [hptB] by phosphorylation.
- AI22_25265 [hptB]/AI22_12925 [hptB] activates AI22_25270 [hsbR] by phosphorylation.
- AI22_25270 [hsbR] inhibits AI22_25275 [hsbA] by phosphorylation.
- AI22_25275 [hsbA] inhibits AI22_25295 [flgM].
- AI22_25295 [flgM] inhibits AI22_14830 [fliA].
- AI22_16020 [two-component system, sensor histidine kinase] activates AI22_25265 [hptB]/AI22_12925 [hptB] by phosphorylation.
- AI22_17955 [two-component system, sensor histidine kinase] activates AI22_25265 [hptB]/AI22_12925 [hptB] by phosphorylation.

[Genes]
- AI22_05030: histidine kinase [K07636; EC 2.7.13.3]
- AI22_05035: chemotaxis protein CheY [K07657]
- AI22_25005: alkaline phosphatase [K01077; EC 3.1.3.1]
- AI22_28335: alkaline phosphatase [K01113; EC 3.1.3.1]
- AI22_04990: phosphate-binding protein [K02040]
- AI22_21020: membrane protein [K02040]
- AI22_13960: sensor histidine kinase [K07637; EC 2.7.13.3]
- AI22_13955: transcriptional regulator [K07660]
- AI22_02935: acid phosphatase [K09474; EC 3.1.3.2]
- AI22_05860: ATPase [K07638; EC 2.7.13.3]
- AI22_05855: chemotaxis protein CheY [K07659]
- AI22_24525: chemotaxis protein CheY [K07662]
- AI22_13850: sensor histidine kinase [K07639; EC 2.7.13.3]
- AI22_13845: transcriptional regulator [K07661]
- AI22_11330: serine peptidase [K04771; EC 3.4.21.107]
- AI22_01560: sensor histidine kinase [K07641; EC 2.7.13.3]
- AI22_01565: transcriptional regulator [K07663]
- AI22_20920: RND transporter MFP subunit [K07799]
- AI22_20915: multidrug transporter [K07788]
- AI22_20910: nodulation protein [K07789]
- AI22_26245: UDP-4-amino-4-deoxy-L-arabinose-oxoglutarate aminotransferase [K07806; EC 2.6.1.87]
- AI22_22450: ATPase [K07644; EC 2.7.13.3]
- AI22_07465: histidine kinase [K07644; EC 2.7.13.3]
- AI22_14745: sensor histidine kinase [K07644; EC 2.7.13.3]
- AI22_20895: sensor histidine kinase [K07644; EC 2.7.13.3]
- AI22_07470: transcriptional regulator [K07665]
- AI22_14740: XRE family transcriptional regulator [K07665]
- AI22_20890: XRE family transcriptional regulator [K07665]
- AI22_22445: XRE family transcriptional regulator [K07665]
- AI22_08035: ATPase [K07645; EC 2.7.13.3]
- AI22_20675: sensor histidine kinase [K07645; EC 2.7.13.3]
- AI22_08040: transcriptional regulator [K07666]
- AI22_20670: transcriptional regulator [K07666]
- AI22_13510: flagellin [K02406]
- AI22_14830: RNA polymerase sigma 70 [K02405]
- AI22_07115: flagellar motor protein MotA [K02556]
- motC (AI22_14855): flagellar motor protein [K02556]
- AI22_16145: histidine kinase [K07646; EC 2.7.13.3]
- AI22_16150: Fis family transcriptional regulator [K07667]
- AI22_16130: ATPase [K01546]
- AI22_16135: potassium-transporting ATPase subunit B [K01547; EC 7.2.2.6]
- AI22_16140: ATPase [K01548]
- AI22_16125: potassium-transporting ATPase F [K01545]
- AI22_11280: sensor histidine kinase [K07649; EC 2.7.13.3]
- AI22_11275: transcriptional regulator [K07774]
- AI22_11255: tripartite tricarboxylate transporter TctA [K07793]
- AI22_19090: tricarboxylate transporter [K07793]
- AI22_11260: membrane protein [K07794]
- AI22_19095: tripartite tricarboxylate transporter TctB [K07794]
- AI22_11265: C4-dicarboxylate ABC transporter substrate-binding protein [K07795]
- AI22_19100: tricarboxylate transporter [K07795]
- AI22_03320: cytochrome B561 [K02259; EC 1.17.99.9]
- AI22_03905: chromosomal replication initiation protein [K02313]
- AI22_12115: membrane protein [K14205; EC 2.3.2.3]
- AI22_17015: ATPase [K18072; EC 2.7.13.3]
- AI22_17020: transcriptional regulator [K18073]
- AI22_12320: porin [K18093; EC 3.4.21.-]
- AI22_02940: porin [K18093; EC 3.4.21.-]
- AI22_21815: membrane protein [K18093; EC 3.4.21.-]
- AI22_18180: hemolysin D [K18094]
- AI22_18175: hydrogenase expression protein HypA [K18095]
- AI22_27445: D-alanyl-D-alanine dipeptidase [K08641; EC 3.4.13.22]
- AI22_11240: vancomycin resistance protein [K18346]
- AI22_21750: histidine kinase [K19609; EC 2.7.13.3]
- AI22_12170: histidine kinase [K19609; EC 2.7.13.3]
- AI22_12165: transcriptional regulator [K19610]
- AI22_21745: transcriptional regulator [K19610]
- AI22_12175: outer membrane receptor FepA [K19611]
- AI22_21755: outer membrane receptor FepA [K19611]
- AI22_25940: malate dehydrogenase [K00027; EC 1.1.1.38]
- AI22_05530: alginate O-acetyltransferase [K08082; EC 2.7.13.3]
- AI22_05535: chemotaxis protein CheY [K08083]
- AI22_26185: GDP-mannose 6-dehydrogenase [K00066; EC 1.1.1.132]
- AI22_28165: nitrate/nitrite sensor protein NarX [K07673; EC 2.7.13.3]
- AI22_28170: transcriptional regulator [K07684]
- AI22_20120: transcriptional regulator [K07684]
- AI22_28150: respiratory nitrate reductase subunit alpha [K00370; EC 1.7.5.1, 1.7.99.-]
- narH (AI22_28145): nitrate reductase A subunit beta [K00371; EC 1.7.5.1, 1.7.99.-]
- AI22_28135: nitrate reductase [K00374; EC 1.7.5.1, 1.7.99.-]
- AI22_28140: respiratory nitrate reductase subunit delta [K00373]
- AI22_29185: LuxR family transcriptional regulator [K07687]
- AI22_27065: LuxR family transcriptional regulator [K07687]
- AI22_22955: LuxR family transcriptional regulator [K07687]
- AI22_12160: chemotaxis protein CheY [K07678; EC 2.7.13.3]
- AI22_21230: chemotaxis protein CheY [K07689]
- AI22_12025: carbon storage regulator [K03563]
- AI22_28515: chemotaxis protein CheY [K07679; EC 2.7.13.3]
- AI22_21210: chemotaxis protein CheY [K07679; EC 2.7.13.3]
- AI22_23710: LuxR family transcriptional regulator [K07690]
- AI22_28525: LuxR family transcriptional regulator [K07690]
- AI22_03735: LuxR family transcriptional regulator [K07690]
- AI22_10705: ATPase [K27076; EC 2.7.13.3]
- AI22_10690: LuxR family transcriptional regulator [K27077]
- AI22_08850: Spore coat protein U [K27078]
- AI22_08845: spore coat protein [K27078]
- AI22_08825: spore coat protein U [K27078]
- AI22_08840: spore coat protein U [K27078]
- AI22_08835: pilus assembly protein [K07346]
- AI22_18715: usher CupA3 [K07347]
- AI22_08830: fimbrial biogenesis outer membrane usher protein [K07347]
- AI22_12940: usher CupC3 [K07347]
- AI22_10640: type IVb pilin, Flp [K02651]
- AI22_10645: pilus assembly protein CpaB [K02279]
- AI22_10650: secretin [K02280]
- AI22_10655: protein TadZ [K02282]
- AI22_10660: TadA ATPase [K02283; EC 7.4.2.8]
- AI22_10665: type II secretion system protein F [K12510]
- AI22_10670: protein TadC [K12511]
- AI22_10675: hypothetical protein [K27079]
- AI22_10685: protein TadG [K27080]
- glnD (AI22_26785): PII uridylyl-transferase [K00990; EC 2.7.7.59]
- AI22_06265: sensor histidine kinase [K07708; EC 2.7.13.3]
- glnG (AI22_06260): nitrogen regulation protein NR(I) [K07712]
- glnA (AI22_06290): glutamine synthetase [K01915; EC 6.3.1.2]
- AI22_15795: glutamine synthetase [K01915; EC 6.3.1.2]
- AI22_02410: glutamine synthetase [K01915; EC 6.3.1.2]
- AI22_02420: glutamine synthetase [K01915; EC 6.3.1.2]
- AI22_25320: glutamate--ammonia ligase [K01915; EC 6.3.1.2]
- AI22_04180: glutamine synthetase [K01915; EC 6.3.1.2]
- AI22_04255: glutamine synthetase [K01915; EC 6.3.1.2]
- AI22_18295: glutamine synthetase [K01915; EC 6.3.1.2]
- AI22_08300: Fis family transcriptional regulator [K07713]
- AI22_18090: short chain fatty acid transporter [K02106]
- AI22_07990: acetyl-CoA acetyltransferase [K00626; EC 2.3.1.9]
- AI22_16665: 3-ketoacyl-CoA thiolase [K00626; EC 2.3.1.9]
- AI22_18085: acetyl-CoA acetyltransferase [K00626; EC 2.3.1.9]
- AI22_28410: acetyl-CoA acetyltransferase [K00626; EC 2.3.1.9]
- AI22_21050: acetyl-CoA acetyltransferase [K00626; EC 2.3.1.9]
- AI22_06035: ATPase [K10125; EC 2.7.13.3]
- AI22_04235: cytochrome C biogenesis protein CcmE [K10125; EC 2.7.13.3]
- AI22_06030: Fis family transcriptional regulator [K10126]
- AI22_04240: Fis family transcriptional regulator [K10126]
- AI22_13975: proton glutamate symport protein [K11103]
- AI22_03285: C4-dicarboxylate ABC transporter [K11103]
- AI22_09390: histidine kinase [K02668; EC 2.7.13.3]
- AI22_09385: chemotaxis protein CheY [K02667]
- AI22_09840: RNA polymerase factor sigma-54 [K03092]
- AI22_09515: fimbrial protein [K02650]
- AI22_04375: histidine kinase [K11383; EC 2.7.13.3]
- AI22_04380: chemotaxis protein CheY [K11384]
- AI22_03010: chemotaxis protein CheR [K00575; EC 2.1.1.80]
- AI22_25280: chemotaxis protein CheR [K00575; EC 2.1.1.80]
- AI22_10620: chemotaxis protein [K03406]
- AI22_10625: chemotaxis protein [K03406]
- AI22_10635: chemotaxis protein [K03406]
- AI22_10720: methyl-accepting chemotaxis protein [K03406]
- AI22_06515: chemotaxis protein [K03406]
- AI22_16005: methyl-accepting chemotaxis protein [K03406]
- AI22_16200: chemotaxis protein [K03406]
- AI22_07320: chemotaxis protein [K03406]
- AI22_21100: methyl-accepting chemotaxis protein [K03406]
- AI22_02985: hypothetical protein [K03406]
- AI22_03005: chemotaxis protein [K03406]
- AI22_21155: chemotaxis protein [K03406]
- AI22_21570: methyl-accepting chemotaxis protein [K03406]
- AI22_21580: methyl-accepting chemotaxis protein [K03406]
- AI22_17710: methyl-accepting chemotaxis protein [K03406]
- AI22_08935: methyl-accepting chemotaxis protein [K03406]
- AI22_23060: methyl-accepting chemotaxis protein [K03406]
- AI22_09550: methyl-accepting chemotaxis protein [K03406]
- AI22_14305: methyl-accepting chemotaxis protein [K03406]
- AI22_14670: pili assembly chaperone [K03406]
- AI22_15770: chemotaxis protein [K03776]
- AI22_03000: purine-binding chemotaxis protein [K03408]
- AI22_14870: chemotaxis protein CheW [K03408]
- AI22_14875: chemotaxis protein CheW [K03408]
- AI22_02995: chemotaxis protein CheA [K03407; EC 2.7.13.3]
- AI22_14845: chemotaxis protein CheA [K03407; EC 2.7.13.3]
- AI22_02990: Fis family transcriptional regulator [K03413]
- AI22_14835: chemotaxis protein CheY [K03413]
- AI22_03020: chemotaxis protein [K03412; EC 3.1.1.61, 3.5.1.44]
- AI22_14850: chemotaxis protein CheY [K03412; EC 3.1.1.61, 3.5.1.44]
- AI22_25285: chemotaxis protein CheW [K03415]
- AI22_01810: methyltransferase [K02661]
- AI22_01815: chemotaxis protein [K02660]
- AI22_01820: protein PilI [K02659]
- AI22_01805: chemotaxis protein CheA [K06596]
- AI22_01830: pilus response regulator PilG [K02657]
- AI22_01825: chemotaxis protein CheY [K02658]
- AI22_01800: chemotaxis protein CheB [K06597]
- AI22_01795: chemotaxis protein [K06598]
- AI22_27025: chemotaxis protein CheR [K13486]
- AI22_27035: chemotaxis protein [K13487]
- AI22_27030: chemotaxis protein CheW [K13488]
- AI22_27020: chemotaxis protein CheW [K13489]
- AI22_27015: chemotaxis protein CheA [K13490]
- AI22_27010: chemotaxis protein CheY [K13491; EC 3.1.1.61]
- AI22_27005: diguanylate cyclase [K11444; EC 2.7.7.65]
- AI22_09025: C4-dicarboxylate ABC transporter [K11688]
- AI22_06025: C4-dicarboxylate ABC transporter [K11688]
- AI22_11920: C4-dicarboxylate ABC transporter [K11688]
- AI22_06020: C4-dicarboxylate ABC transporter [K11689]
- AI22_11925: C4-dicarboxylate ABC transporter [K11689]
- AI22_06015: C4-dicarboxylate ABC transporter permease [K11690]
- AI22_11930: C4-dicarboxylate ABC transporter permease [K11690]
- AI22_13540: ATPase AAA [K10941]
- AI22_13545: sensor histidine kinase [K10942; EC 2.7.13.3]
- AI22_13550: Fis family transcriptional regulator [K10943]
- AI22_15375: sensor histidine kinase [K17060; EC 2.7.13.3]
- AI22_15370: Fis family transcriptional regulator [K17061]
- artP (AI22_15390): arginine ABC transporter ATP-binding protein [K10004; EC 7.4.2.1]
- AI22_15395: glutamate/aspartate transporter permease GltK [K10002]
- AI22_15400: amino acid ABC transporter permease [K10003]
- AI22_15405: ABC transporter [K10001]
- AI22_15380: glutaminase [K05597; EC 3.5.1.38]
- AI22_00620: transcriptional regulator [K10914]
- AI22_02525: Crp/Fnr family transcriptional regulator [K10914]
- AI22_22490: transcriptional regulator [K10914]
- AI22_16155: glutaminase [K01425; EC 3.5.1.2]
- AI22_09680: sensor histidine kinase [K15011; EC 2.7.13.3]
- AI22_09685: chemotaxis protein CheY [K15012]
- AI22_09995: iron-sulfur protein [K00411; EC 7.1.1.8]
- AI22_10000: cytochrome B [K00412]
- AI22_10005: cytochrome C [K00413]
- AI22_01290: cytochrome C biogenesis protein CcsA [K08738]
- AI22_17320: cytochrome oxidase subunit I [K00404; EC 7.1.1.9]
- AI22_29460: cytochrome oxidase subunit I [K00404; EC 7.1.1.9]
- AI22_15735: cytochrome oxidase subunit I [K00404; EC 7.1.1.9]
- AI22_15755: cytochrome oxidase subunit I [K00404; EC 7.1.1.9]
- AI22_15730: peptidase S41 [K00405]
- AI22_15750: peptidase S41 [K00405]
- AI22_15725: cytochrome oxidase [K00407]
- AI22_15745: cytochrome oxidase [K00407]
- AI22_15720: cytochrome CBB3 [K00406]
- AI22_15740: cytochrome CBB3 [K00406]
- AI22_28435: cytochrome D ubiquinol oxidase subunit I [K00425; EC 7.1.1.7]
- AI22_28430: ubiquinol oxidase subunit II, cyanide insensitive [K00426; EC 7.1.1.7]
- AI22_07015: channel protein TolC [K12340]
- AI22_29515: membrane protein [K12340]
- AI22_09155: membrane protein [K12340]
- AI22_23365: phosphotyrosine protein phosphatase [K25307; EC 3.1.3.48]
- AI22_25965: acyl-homoserine-lactone synthase [K13061; EC 2.3.1.184]
- AI22_28280: RNA polymerase sigma factor [K23514]
- AI22_18345: RNA polymerase sigma factor [K23514]
- AI22_01515: RNA polymerase sigma factor [K23514]
- AI22_17615: RNA polymerase sigma factor [K23514]
- AI22_20615: RNA polymerase sigma factor [K23514]
- AI22_20185: peptide ABC transporter substrate-binding protein [K07165]
- AI22_25620: iron dicitrate transporter FecR [K07165]
- AI22_15200: iron dicitrate transporter FecR [K07165]
- AI22_17610: iron dicitrate transporter FecR [K07165]
- AI22_18350: iron dicitrate transporter FecR [K07165]
- AI22_01520: amino acid ABC transporter substrate-binding protein [K07165]
- AI22_15520: iron dicitrate transporter FecR [K07165]
- AI22_20610: peptide ABC transporter substrate-binding protein [K07165]
- AI22_03135: iron dicitrate transporter FecR [K07165]
- AI22_18560: iron dicitrate transporter FecR [K07165]
- AI22_07420: iron dicitrate transporter FecR [K07165]
- AI22_22575: histidine kinase [K20973; EC 2.7.13.3]
- AI22_16020: sensor histidine kinase [K20974; EC 2.7.13.3]
- AI22_17955: ATPase [K20975; EC 2.7.13.3]
- AI22_25265: sensor histidine kinase [K20976]
- AI22_12925: Hpt domain-containing protein [K20976]
- AI22_25270: chemotaxis protein CheY [K20977]
- AI22_25275: anti-anti-sigma regulatory factor [K20978]
- AI22_25295: anti-sigma-28 factor FlgM [K02398]
